1391726.3 (emmamglass/Bacterial_Pathogens_GENRE_Database): Ether lipid metabolism
Organism: Helicobacter pylori 26695-1
3 reactions and 2 genes.
The model file names no subsystems; reactions are grouped by the subsystem or pathway that their identifiers have in BiGG, VMH, KEGG or MetaCyc, so a group may be only a fragment of its pathway.
Identifiers like hpy:HP0499 are KEGG genes, often of other species, which seem to stand in for this genome's matching genes.

1. Plasmanylcholine 2-acylhydrolase, EC 3.1.1.4
   1-Radyl-2-acyl-sn-glycero-3-phosphocholine + H2O <-> Carboxylic acid + 1-Alkyl-sn-glycero-3-phosphocholine + H+  (cytosol)
   Genes: hpy:HP0499

2. Plasmenylethanolamine 2-acylhydrolase, EC 3.1.1.4
   Plasmenylethanolamine + H2O <-> 1-Alkenylglycerophosphoethanolamine + Carboxylic acid + H+  (cytosol)
   Genes: hpy:HP0499

3. R07385, EC 3.1.4.4
   H2O + Plasmenylethanolamine <-> Aminoethanol + 2-Acyl-1-(1-alkenyl)-sn-glycero-3-phosphate + H+  (cytosol)
   Genes: hmr:Hipma_0927

Genes: hpy:HP0499, hmr:Hipma_0927